One subsystem of Path2Models BMID000000142506, a genome-scale metabolic model of Neisseria meningitidis serogroup B (strain G2136): 1 reaction and 1 gene.
The model assigns no subsystems; reactions are grouped by the KEGG pathway of their KEGG reaction, so a group may be only a fragment of its pathway. Arrows are two-way because the pipeline did not curate directions.

- ascorbate + Protein N(pi)-phospho-L-histidine <-> Protein histidine + L-ascorbate-6-phosphate in the intracellular. R07671 (EC 2.7.1.69), encoded by NMBG2136_1947.

Subsystem: Ascorbate and aldarate metabolism